43997.0 (lanl/friendlyNets): Biotin metabolism
Organism: Catonella morbi
6 reactions and 1 gene.
The model file names no subsystems; reactions are grouped by the subsystem or pathway that their identifiers have in BiGG, VMH, KEGG or MetaCyc, so a group may be only a fragment of its pathway.

reaction | equation | compartment | EC | gene rule | PMID
Biotin:CoA ligase (AMP-forming) | BIOT + ATP => PPi + Biotinyl-5-AMP | cytosol | 6.2.1.11, 6.3.4.10, 6.3.4.11 | ESL01923.1 | -
Biotinyl-5'-AMP:apo-[carboxylase] ligase (AMP-forming) | Biotinyl-5-AMP + Apo-[carboxylase] <=> AMP + H+ + Holo-[carboxylase] | cytosol | 6.3.4.10, 6.3.4.11, 6.3.4.15 | ESL01923.1 | -
pimelyl-[acyl-carrier protein] methyl ester hydrolase | O-[S-(6-methoxycarbonylhexanoyl)pantetheine-4'-phosphoryl]-L-serine(1-) residue + H2O => 7-Hydroxy-7-oxoheptanoyl-[acyl-carrier protein] + Methanol | cytosol | 3.1.1.85 | - | -
RXN-11484 | L-Alanine + H+ + 7-Hydroxy-7-oxoheptanoyl-[acyl-carrier protein] => CO2 + 8-Amino-7-oxononanoate + ACP | cytosol | 2.3.1.47 | - | -
S-Adenosyl-L-methionine:8-amino-7-oxononanoate aminotransferase | 8-Amino-7-oxononanoate + S-Adenosyl-L-methionine => 7-8-Diaminononanoate + S-Adenosyl-4-methylthio-2-oxobutanoate | cytosol | 2.6.1.62 | - | -
7,8-Diaminononanoate:carbon-dioxide cyclo-ligase | ATP + CO2 + 7-8-Diaminononanoate => ADP + Phosphate + 3 H+ + Dethiobiotin | cytosol | 6.3.3.3 | - | -